Cardiolipin Biosynthesis CL(i-13:0/a-21:0/i-14:0/i-12:0) (SMP0056384, PW057302)

Organism: Homo sapiens
Category: Metabolite Pathway / Disease

Reactions:
1. NADH + Dihydroxyacetone phosphate + Hydrogen Ion => NAD + Glycerol 3-phosphate; enzyme: Glycerol-3-phosphate dehydrogenase [NAD(+)], cytoplasmic (GPD1)
2. Isotridecanoyl-CoA + Glycerol 3-phosphate => Coenzyme A + LPA(i-13:0/0:0); enzyme: Glycerol-3-phosphate acyltransferase 1, mitochondrial (GPAM)
3. LPA(i-13:0/0:0) + Anteisoheneicosanoyl-CoA => Coenzyme A + PA(i-13:0/a-21:0); enzyme: 1-acyl-sn-glycerol-3-phosphate acyltransferase epsilon (AGPAT5)
4. Cytidine triphosphate + PA(i-13:0/a-21:0) => Pyrophosphate + CDP-DG(i-13:0/a-21:0); enzyme: Phosphatidate cytidylyltransferase 2 (CDS2); EC 2.7.7.41
5. CDP-DG(i-13:0/a-21:0) + Glycerol 3-phosphate => Cytidine monophosphate + PGP(i-13:0/a-21:0); enzyme: CDP-diacylglycerol--glycerol-3-phosphate 3-phosphatidyltransferase, mitochondrial (PGS1); EC 2.7.8.5
6. PGP(i-13:0/a-21:0) + Water => PG(i-13:0/a-21:0) + Phosphate; enzyme: Phosphatidylglycerophosphatase and protein-tyrosine phosphatase 1 (PTPMT1)
7. PG(i-13:0/a-21:0) + CDP-DG(i-14:0/i-12:0) => Cytidine monophosphate + CL(i-13:0/a-21:0/i-14:0/i-12:0); enzyme: Cardiolipin synthase (CRLS1)

Linked pathways:
Glycolysis via Dihydroxyacetone phosphate

Proteins:
Phosphatidate cytidylyltransferase 2 (CDS2, O95674); Cardiolipin synthase (CRLS1, Q9UJA2); CDP-diacylglycerol--glycerol-3-phosphate 3-phosphatidyltransferase, mitochondrial (PGS1, Q32NB8); Glycerol-3-phosphate acyltransferase 1, mitochondrial (GPAM, Q9HCL2); Glycerol-3-phosphate dehydrogenase [NAD(+)], cytoplasmic (GPD1, P21695); Phosphatidylglycerophosphatase and protein-tyrosine phosphatase 1 (PTPMT1, Q8WUK0); 1-acyl-sn-glycerol-3-phosphate acyltransferase epsilon (AGPAT5, Q9NUQ2)

Metabolites:
Anteisoheneicosanoyl-CoA; CDP-DG(i-13:0/a-21:0); CDP-DG(i-14:0/i-12:0); CL(i-13:0/a-21:0/i-14:0/i-12:0); Coenzyme A; Cytidine monophosphate; Cytidine triphosphate; Dihydroxyacetone phosphate; Glycerol 3-phosphate; Hydrogen Ion; Isotridecanoyl-CoA; LPA(i-13:0/0:0); NAD; NADH; PA(i-13:0/a-21:0); PG(i-13:0/a-21:0); PGP(i-13:0/a-21:0); Phosphate; Pyrophosphate; Water

Summary:
Cardiolipin (CL) is an important component of the inner mitochondrial membrane where it constitutes about 20% of the total lipid composition. It is essential for the optimal function of numerous enzymes that are involved in mitochondrial energy metabolism. (Wikipedia) Cardiolipin biosynthesis occurs mainly in the mitochondria, but there also exists an alternative synthesis route for CDP-diacylglycerol that takes place in the endoplasmic reticulum. This second route may supplement this pathway. All membrane-localized enzymes are coloured dark green in the image. First, dihydroxyacetone phosphate (or glycerone phosphate) from glycolysis is used by the cytosolic enzyme glycerol-3-phosphate dehydrogenase [NAD(+)] to synthesize sn-glycerol 3-phosphate. Second, the mitochondrial outer membrane enzyme glycerol-3-phosphate acyltransferase esterifies an acyl-group to the sn-1 position of sn-glycerol 3-phosphate to form 1-acyl-sn-glycerol 3-phosphate (lysophosphatidic acid or LPA). Third, the enzyme 1-acyl-sn-glycerol-3-phosphate acyltransferase converts LPA into phosphatidic acid (PA or 1,2-diacyl-sn-glycerol 3-phosphate) by esterifying an acyl-group to the sn-2 position of the glycerol backbone. PA is then transferred to the inner mitochondrial membrane to continue cardiolipin synthesis. Fourth, magnesium-dependent phosphatidate cytidylyltransferase catalyzes the conversion of PA into CDP-diacylglycerol. Fifth, CDP-diacylglycerol--glycerol-3-phosphate 3-phosphatidyltransferase synthesizes phosphatidylglycerophosphate (PGP). Sixth, phosphatidylglycerophosphatase and protein-tyrosine phosphatase dephosphorylates PGP to form phosphatidylglycerol (PG). Last, cardiolipin synthase catalyzes the synthesis of cardiolipin by transferring a phosphatidyl group from a second CDP-diacylglycerol to PG. It requires a divalent metal cation cofactor. Newly synthesized cardiolipins undergo remodeling, a process carried out by the enzyme tafazzin. A mutated tafazzin gene disrupts this post-synthetic remodeling and causes Barth syndrome (BTHS), an X-linked human disease (PMID: 16973164). BTHS patients seem to lack acyl specificity and consequently, many potential cardiolipin species can exist (PMID: 16226238).

References:
PMID 16678169, PMID 21173190, PMID 22409430, PMID 18238778, PMID 16460752, PMID 24549054, PMID 7772607, PMID 14702039, PMID 17974005